Fructose and mannose metabolism in Enterococcus faecium HM1074
Subsystem of AGORA2 Enterococcus faecium HM1074, a genome-scale metabolic model of Enterococcus faecium HM1074, version 2.01. It holds 13 reactions and 13 genes.

1. D-Fructose 1-Phosphate D-Glyceraldehyde-3-Phosphate-Lyase, EC 4.1.2.13
   D-Fructose 1-phosphate <-> Dihydroxyacetone phosphate + D-Glyceraldehyde  (cytosol)
   Genes: SIE_RS07115 or SIE_RS15375
   Rhea 30854; KEGG R02568; MetaNetX MNXR99460

2. Rhamnulose-1-phosphate aldolase, EC 4.1.2.19
   L-Rhamnulose 1-phosphate <-> Dihydroxyacetone phosphate + (S)-lactaldehyde  (cytosol)
   Genes: SIE_RS04890
   MetaNetX MNXR84117

3. Hexokinase (D-Mannose:ATP), EC 2.7.1.1, 2.7.1.7
   ATP + D-Mannose -> ADP + H+ + D-Mannose 6-phosphate  (cytosol)
   Rhea 11031; KEGG R01326; MetaNetX MNXR95795

4. Mannose-6-Phosphate Isomerase, EC 5.3.1.8
   D-Mannose 6-phosphate <-> D-Fructose 6-phosphate  (cytosol)
   Genes: SIE_RS07825 or SIE_RS09675
   KEGG R01819; MetaNetX MNXR101382

5. D-Fructose-6-phosphate D-erythrose-4-phosphate-lyase, EC 4.1.2.22
   D-Fructose 6-phosphate + phosphate -> Acetyl phosphate + D-Erythrose 4-phosphate + H2O  (cytosol)
   Genes: SIE_RS12715
   MetaNetX MNXR84793

6. mannitol-1-phosphate 5-dehydrogenase, EC 1.1.1.17
   D-Mannitol 1-phosphate + NAD+ <-> D-Fructose 6-phosphate + H+ + NADH  (cytosol)
   Genes: SIE_RS09715
   MetaNetX MNXR83262

7. sorbitol-6-phosphate dehydrogenase, EC 1.1.1.140
   NAD+ + D-Sorbitol 6-phosphate <-> D-Fructose 6-phosphate + H+ + NADH  (cytosol)
   Genes: SIE_RS05175
   MetaNetX MNXR84172

8. Phosphomannomutase, EC 5.4.2.8
   D-Mannose 1-phosphate <-> D-Mannose 6-phosphate  (cytosol)
   Genes: SIE_RS05835
   Rhea 11143; KEGG R01818; MetaNetX MNXR101729

9. Alpha-galactosidase (EC 3.2.1.22)
   H2O + mannotriose (beta-1,4) <-> D-Galactose + Melibiose  (cytosol)
   Genes: SIE_RS08675
   MetaNetX MNXR79744

10. L-rhamnose isomerase, EC 5.3.1.14
   L-Rhamnose <-> L-Rhamnulose  (cytosol)
   Genes: SIE_RS04885
   MetaNetX MNXR4630

11. rhamnulokinase, EC 2.7.1.5
   ATP + L-Rhamnulose -> ADP + H+ + L-Rhamnulose 1-phosphate  (cytosol)
   Genes: SIE_RS04880
   MetaNetX MNXR4631

12. xylose isomerase, EC 5.3.1.5
   D-glucose <-> D-Fructose  (cytosol)
   Genes: SIE_RS07465
   MetaNetX MNXR93649

13. Hexokinase (D-Fructose:ATP), EC 2.7.1.1, 2.7.1.4
   ATP + D-Fructose -> ADP + D-Fructose 6-phosphate + H+  (cytosol)
   KEGG R00867; MetaNetX MNXR100614

Genes: SIE_RS12715, SIE_RS07115, SIE_RS15375, SIE_RS09715, SIE_RS07825, SIE_RS09675, SIE_RS08675, SIE_RS05835, SIE_RS04885, SIE_RS04880, SIE_RS04890, SIE_RS05175, SIE_RS07465